Cardiolipin Biosynthesis CL(i-14:0/a-13:0/a-25:0/a-15:0) (SMP0060922, PW061872)

Organism: Homo sapiens
Category: Disease

Description
Cardiolipin (CL) is an important component of the inner mitochondrial membrane where it constitutes about 20% of the total lipid composition. It is essential for the optimal function of numerous enzymes that are involved in mitochondrial energy metabolism. (Wikipedia) Cardiolipin biosynthesis occurs mainly in the mitochondria, but there also exists an alternative synthesis route for CDP-diacylglycerol that takes place in the endoplasmic reticulum. This second route may supplement this pathway. All membrane-localized enzymes are coloured dark green in the image. First, dihydroxyacetone phosphate (or glycerone phosphate) from glycolysis is used by the cytosolic enzyme glycerol-3-phosphate dehydrogenase [NAD(+)] to synthesize sn-glycerol 3-phosphate. Second, the mitochondrial outer membrane enzyme glycerol-3-phosphate acyltransferase esterifies an acyl-group to the sn-1 position of sn-glycerol 3-phosphate to form 1-acyl-sn-glycerol 3-phosphate (lysophosphatidic acid or LPA). Third, the enzyme 1-acyl-sn-glycerol-3-phosphate acyltransferase converts LPA into phosphatidic acid (PA or 1,2-diacyl-sn-glycerol 3-phosphate) by esterifying an acyl-group to the sn-2 position of the glycerol backbone. PA is then transferred to the inner mitochondrial membrane to continue cardiolipin synthesis. Fourth, magnesium-dependent phosphatidate cytidylyltransferase catalyzes the conversion of PA into CDP-diacylglycerol. Fifth, CDP-diacylglycerol--glycerol-3-phosphate 3-phosphatidyltransferase synthesizes phosphatidylglycerophosphate (PGP). Sixth, phosphatidylglycerophosphatase and protein-tyrosine phosphatase dephosphorylates PGP to form phosphatidylglycerol (PG). Last, cardiolipin synthase catalyzes the synthesis of cardiolipin by transferring a phosphatidyl group from a second CDP-diacylglycerol to PG. It requires a divalent metal cation cofactor. Newly synthesized cardiolipins undergo remodeling, a process carried out by the enzyme tafazzin. A mutated tafazzin gene disrupts this post-synthetic remodeling and causes Barth syndrome (BTHS), an X-linked human disease (PMID: 16973164). BTHS patients seem to lack acyl specificity and consequently, many potential cardiolipin species can exist (PMID: 16226238).

Reactions and transport
1. NADH + Dihydroxyacetone phosphate + Hydrogen Ion => NAD + Glycerol 3-phosphate; enzyme: Glycerol-3-phosphate dehydrogenase [NAD(+)], cytoplasmic (GPD1)
2. Isotetradecanoyl-CoA + Glycerol 3-phosphate => Coenzyme A + LPA(i-14:0/0:0); enzyme: Glycerol-3-phosphate acyltransferase 1, mitochondrial (GPAM)
3. LPA(i-14:0/0:0) + Anteisotridecanoyl-CoA => Coenzyme A + PA(i-14:0/a-13:0); enzyme: 1-acyl-sn-glycerol-3-phosphate acyltransferase epsilon (AGPAT5)
4. Cytidine triphosphate + PA(i-14:0/a-13:0) => CDP-DG(i-14:0/a-13:0) + Pyrophosphate; enzyme: Phosphatidate cytidylyltransferase 2 (CDS2); EC 2.7.7.41
5. CDP-DG(i-14:0/a-13:0) + Glycerol 3-phosphate => Cytidine monophosphate + PGP(i-14:0/a-13:0); enzyme: CDP-diacylglycerol--glycerol-3-phosphate 3-phosphatidyltransferase, mitochondrial (PGS1); EC 2.7.8.5
6. Water + PGP(i-14:0/a-13:0) => PG(i-14:0/a-13:0) + Phosphate; enzyme: Phosphatidylglycerophosphatase and protein-tyrosine phosphatase 1 (PTPMT1)
7. PG(i-14:0/a-13:0) + CDP-DG(a-25:0/a-15:0) => Cytidine monophosphate + CL(i-14:0/a-13:0/a-25:0/a-15:0); enzyme: Cardiolipin synthase (CRLS1)

Linked pathways
Glycolysis via Dihydroxyacetone phosphate

Proteins
Phosphatidate cytidylyltransferase 2 (CDS2, O95674); Cardiolipin synthase (CRLS1, Q9UJA2); CDP-diacylglycerol--glycerol-3-phosphate 3-phosphatidyltransferase, mitochondrial (PGS1, Q32NB8); Glycerol-3-phosphate acyltransferase 1, mitochondrial (GPAM, Q9HCL2); Glycerol-3-phosphate dehydrogenase [NAD(+)], cytoplasmic (GPD1, P21695); Phosphatidylglycerophosphatase and protein-tyrosine phosphatase 1 (PTPMT1, Q8WUK0); 1-acyl-sn-glycerol-3-phosphate acyltransferase epsilon (AGPAT5, Q9NUQ2)

Metabolites
Anteisotridecanoyl-CoA; CDP-DG(a-25:0/a-15:0); CDP-DG(i-14:0/a-13:0); CL(i-14:0/a-13:0/a-25:0/a-15:0); Coenzyme A; Cytidine monophosphate; Cytidine triphosphate; Dihydroxyacetone phosphate; Glycerol 3-phosphate; Hydrogen Ion; Isotetradecanoyl-CoA; LPA(i-14:0/0:0); NAD; NADH; PA(i-14:0/a-13:0); PG(i-14:0/a-13:0); PGP(i-14:0/a-13:0); Phosphate; Pyrophosphate; Water

References
PMID 16678169, PMID 21173190, PMID 22409430, PMID 18238778, PMID 16460752, PMID 24549054, PMID 7772607, PMID 14702039, PMID 17974005